Gut microbiome atlas model msp_0916: genome-scale metabolic model of Bifidobacterium animalis (metagenomic species pangenome msp_0916)
An automatically built model of a metagenomic species pangenome from the Human Gut Microbiome Atlas. It has no gene rules.

The model has 1472 reactions, 1464 metabolites and 0 genes. Metabolites by compartment: cytosol 1319, boundary 144, extracellularC 1.
The model file names no subsystems; reactions are grouped by the subsystem or pathway that their identifiers have in BiGG, VMH, KEGG or MetaCyc, so a group may be only a fragment of its pathway.

Subsystems (reactions, genes):
- Reactions with no subsystem: 425, 0
- Transport: 155, 0
- Exchange and demand reactions: 135, 0
- Purine metabolism: 56, 0
- Pyrimidine metabolism: 50, 0
- Fatty acid biosynthesis: 35, 0
- Cysteine and methionine metabolism: 24, 0
- Arginine and proline metabolism: 21, 0
- Galactose metabolism: 21, 0
- Phenylalanine, tyrosine and tryptophan biosynthesis: 19, 0
- Glycolysis / Gluconeogenesis: 18, 0
- Starch and sucrose metabolism: 18, 0
- Glycine, serine and threonine metabolism: 16, 0
- Terpenoid backbone biosynthesis: 16, 0
- Aminoacyl-tRNA biosynthesis: 16, 0
- Porphyrin and chlorophyll metabolism: 15, 0
- Alanine, aspartate and glutamate metabolism: 15, 0
- Amino sugar and nucleotide sugar metabolism: 14, 0
- Nicotinate and nicotinamide metabolism: 14, 0
- Lysine biosynthesis: 14, 0
- One carbon pool by folate: 14, 0
- Pentose phosphate pathway: 14, 0
- Pentose and glucuronate interconversions: 13, 0
- Pantothenate and CoA biosynthesis: 12, 0
- Benzoate degradation: 12, 0
- Thiamine metabolism: 11, 0
- Valine, leucine and isoleucine biosynthesis: 11, 0
- Citrate cycle (TCA cycle): 10, 0
- Peptidoglycan biosynthesis: 9, 0
- Phenylalanine metabolism: 8, 0
- Streptomycin biosynthesis: 8, 0
- Glycerolipid metabolism: 8, 0
- Histidine metabolism: 8, 0
- Tyrosine metabolism: 8, 0
- Primary bile acid biosynthesis: 8, 0
- Drug metabolism - other enzymes: 8, 0
- Pyruvate metabolism: 7, 0
- Glycerophospholipid metabolism: 7, 0
- Butanoate metabolism: 7, 0
- Vitamin B6 metabolism: 6, 0
- Glutathione metabolism: 6, 0
- Fructose and mannose metabolism: 6, 0
- Valine, leucine and isoleucine degradation: 6, 0
- Folate biosynthesis: 6, 0
- Fatty acid elongation: 6, 0
- Selenocompound metabolism: 6, 0
- alpha-Linolenic acid metabolism: 6, 0
- Fatty Acid Degradation: 5, 0
- Glyoxylate and dicarboxylate metabolism: 5, 0
- Propanoate metabolism: 5, 0
- Sphingolipid metabolism: 5, 0
- Xylene degradation: 5, 0
- Fluorobenzoate degradation: 5, 0
- Riboflavin metabolism: 4, 0
- Sulfur metabolism: 4, 0
- Methane metabolism: 4, 0
- Taurine and hypotaurine metabolism: 3, 0
- D-Glutamine and D-glutamate metabolism: 3, 0
- Carbon fixation in photosynthetic organisms: 3, 0
- Tryptophan metabolism: 3, 0
- Biotin metabolism: 3, 0
- Inositol phosphate metabolism: 3, 0
- Steroid biosynthesis: 3, 0
- Lipopolysaccharide biosynthesis: 3, 0
- Drug metabolism - cytochrome P450: 3, 0
- Nitrogen metabolism: 2, 0
- D-Alanine metabolism: 2, 0
- Ubiquinone and other terpenoid-quinone biosynthesis: 2, 0
- C5-Branched dibasic acid metabolism: 2, 0
- Cyanoamino acid metabolism: 2, 0
- Polyketide sugar unit biosynthesis: 2, 0
- Aminobenzoate degradation: 2, 0
- enterobacterial common antigen biosynthesis: 2, 0
- Limonene and pinene degradation: 2, 0
- Naphthalene degradation: 2, 0
- Metabolism of xenobiotics by cytochrome P450: 2, 0
- Brassinosteroid biosynthesis: 2, 0
- Lipoic acid metabolism: 2, 0
- Geraniol degradation: 2, 0
- Chloroalkane and chloroalkene degradation: 2, 0
- (aminomethyl)phosphonate degradation: 1, 0
- pyruvate fermentation to acetate and lactate I: 1, 0
- superoxide radicals degradation: 1, 0
- S-methyl-5-thio-alpha-D-ribose 1-phosphate degradation II: 1, 0
- pentose phosphate pathway (oxidative branch) I: 1, 0
- sorbitol biosynthesis II: 1, 0
- glycerol degradation V: 1, 0
- Synthesis and degradation of ketone bodies: 1, 0
- Lysine degradation: 1, 0
- succinoglycan biosynthesis: 1, 0
- sedoheptulose bisphosphate bypass: 1, 0
- Retinol metabolism: 1, 0
- L-lysine biosynthesis I: 1, 0
- superpathway of seleno-compound metabolism: 1, 0
- Caprolactam degradation: 1, 0
- 4-hydroxyphenylacetate degradation: 1, 0
- D-Arginine and D-ornithine metabolism: 1, 0
- lactose degradation II: 1, 0
- Phenylpropanoid biosynthesis: 1, 0
- Polycyclic aromatic hydrocarbon degradation: 1, 0
- Chlorocyclohexane and chlorobenzene degradation: 1, 0
- Ethylbenzene degradation: 1, 0
- poly(ribitol phosphate) wall teichoic acid biosynthesis I (B. subtilis): 1, 0
- acetyl-CoA fermentation to butanoate II: 1, 0
- Butirosin and neomycin biosynthesis: 1, 0
- Isoflavonoid biosynthesis: 1, 0
- Biosynthesis of ansamycins: 1, 0
- Biosynthesis of siderophore group nonribosomal peptides: 1, 0
- oxalate degradation II: 1, 0
- long-chain fatty acid activation: 1, 0
- N-Glycan biosynthesis: 1, 0
- S-adenosyl-L-methionine cycle I: 1, 0
- Ether lipid metabolism: 1, 0
- Glycosphingolipid biosynthesis - ganglio series: 1, 0
- UREA CYCLE: 1, 0
- Biosynthesis of unsaturated fatty acids: 1, 0
- superpathway of cytosolic glycolysis (plants), pyruvate dehydrogenase and TCA cycle: 1, 0
- superpathway of branched chain amino acid biosynthesis: 1, 0
- spermine and spermidine degradation I: 1, 0
- superpathway of phospholipid biosynthesis I (bacteria): 1, 0
- 1,5-anhydrofructose degradation: 1, 0
- Phosphonate and phosphinate metabolism: 1, 0
- ketogluconate metabolism: 1, 0
- ATP biosynthesis: 1, 0
- L-leucine degradation I: 1, 0

Biomass reaction Biomass_Bacteria: 54.613 H2O + 59.98 ATP + 0.001787 NAD + 4.5e-05 NADH + 0.000335 NADPH + 0.000112 NADP + 0.000168 CoA + 0.01128 NH3 + 0.000223 FAD + 0.000223 Pyridoxal phosphate + 0.000223 S-Adenosyl-L-methionine + 0.000279 Acetyl-CoA + 0.2557 L-Glutamate + 0.000223 Heme + 0.003008 Mn2+ + 0.5953 Glycine + 0.003008 Zn2+ + 0.4991 L-Alanine + 0.2091 GTP + 0.3334 L-Lysine + 0.2342 L-Aspartate + 0.000223 GSH + 0.00376 Sulfate + 0.2874 L-Arginine + 0.1298 CTP + 0.2557 L-Glutamine + 0.2097 L-Serine + 0.000223 TPP + 0.003008 Cu2+ + 0.1493 L-Methionine + 0.1401 UTP + 0.004512 Ca2+ + 0.05523 L-Tryptophan + 0.18 L-Phenylalanine + 0.134 L-Tyrosine + 3.1e-05 Malonyl-CoA + 9.8e-05 Succinyl-CoA + 0.08899 L-Cysteine + 0.000223 Tetrahydrofolate + 0.004512 Cl- + 0.4378 L-Leucine + 0.02481 dATP + 0.03327 Putrescine + 0.0921 L-Histidine + 0.000223 5-10-Methylenetetrahydrofolate + 0.2148 L-Proline + 0.2342 L-Asparagine + 0.003008 Co2+ + 0.4119 L-Valine + 0.2465 L-Threonine + 0.000223 10-Formyltetrahydrofolate + 0.000223 Chorismate + 0.000223 Riboflavin + 0.02561 dGTP + 0.007519 Mg + 0.006744 Spermidine + 0.2823 L-Isoleucine + 0.000223 5-Methyltetrahydrofolate + 0.02561 dCTP + 0.02481 TTP + 0.000223 Siroheme + 5.5e-05 Bactoprenyl diphosphate + 0.006767 Fe2+ + 0.006767 fe3 + 0.001345 two linked disacharide tripeptide murein units (uncrosslinked, middle of chain) + 0.000605 two disacharide linked murein units, tripeptide crosslinked tetrapeptide (A2pm->D-ala) (middle of chain) + 0.005381 two linked disacharide tetrapeptide murein units (uncrosslinked, middle of chain) + 0.005448 two disacharide linked murein units, tetrapeptide corsslinked tetrapeptide (A2pm->D-ala) (middle of chain) + 0.000673 three disacharide linked murein units (tetrapeptide crosslinked tetrapeptide (A2pm->D-ala) & tetrapeptide corsslinked tetrapeptide (A2pm->D-ala)) (middle of chain) => 59.81 ADP + 58.8062 Phosphate + 0.7498 PPi + 59.81 H+ + Biomass